One subsystem of KBase model GCF_001902315.1, a genome-scale metabolic model of Staphylococcus succinus: 28 reactions and 31 genes.
The model file names no subsystems; reactions are grouped by the subsystem or pathway that their identifiers have in BiGG, VMH, KEGG or MetaCyc, so a group may be only a fragment of its pathway.

1. ATP:L-aspartate 4-phosphotransferase, EC 2.7.2.4
   ATP + L-Aspartate <-> ADP + 4-Phospho-L-aspartate  (cytosol)
   Genes: BK815_RS04185 and BK815_RS03660
   KEGG R00480

2. L-Aspartate-4-semialdehyde:NADP+ oxidoreductase (phosphorylating), EC 1.2.1.11
   NADPH + H+ + 4-Phospho-L-aspartate -> NADP + Phosphate + L-Aspartate4-semialdehyde  (cytosol)
   Genes: BK815_RS03655
   KEGG R02291

3. L-Homoserine:NAD+ oxidoreductase, EC 1.1.1.3
   NAD + L-Homoserine <-> NADH + H+ + L-Aspartate4-semialdehyde  (cytosol)
   Genes: BK815_RS04180
   KEGG R01773

4. L-Homoserine:NADP+ oxidoreductase, EC 1.1.1.3
   NADP + L-Homoserine <-> NADPH + H+ + L-Aspartate4-semialdehyde  (cytosol)
   Genes: BK815_RS04180
   KEGG R01775

5. ATP:(R)-glycerate 3-phosphotransferase, EC 2.7.1.31
   ATP + Glycerate <-> ADP + H+ + 3-Phosphoglycerate  (cytosol)
   Genes: BK815_RS10605 and BK815_RS06610
   KEGG R01514

6. 3-Phospho-D-glycerate:NAD+ 2-oxidoreductase, EC 1.1.1.95
   NAD + 3-Phosphoglycerate <-> NADH + H+ + 3-Phosphonooxypyruvate  (cytosol)
   Genes: BK815_RS01740
   KEGG R01513

7. 3-Phosphoserine:2-oxoglutarate aminotransferase, EC 2.6.1.52
   2-Oxoglutarate + phosphoserine <-> L-Glutamate + 3-Phosphonooxypyruvate  (cytosol)
   Genes: BK815_RS01745
   KEGG R04173

8. glycine:oxygen oxidoreductase (deaminating), EC 1.4.3.19, 1.4.3.2, 1.4.3.3
   H2O + O2 + Glycine -> NH3 + H2O2 + Glyoxalate  (cytosol)
   Genes: BK815_RS10220
   KEGG R00366

9. D-Glycerate:NADP+ 2-oxidoreductase, EC 1.1.1.79, 1.1.1.81
   NADP + Glycerate <-> NADPH + H+ + Hydroxypyruvate  (cytosol)
   Genes: BK815_RS06055 and BK815_RS12495
   KEGG R01392

10. L-Serine:pyruvate aminotransferase, EC 2.6.1.51
   Pyruvate + L-Serine <-> L-Alanine + Hydroxypyruvate  (cytosol)
   Genes: BK815_RS08275
   KEGG R00585

11. D-Glycerate:NAD+ 2-oxidoreductase, EC 1.1.1.26, 1.1.1.29, 1.1.1.81
   NAD + Glycerate <-> NADH + H+ + Hydroxypyruvate  (cytosol)
   Genes: BK815_RS06055 and BK815_RS12495
   KEGG R01388

12. ATP:L-homoserine O-phosphotransferase, EC 2.7.1.39
   ATP + L-Homoserine <-> ADP + H+ + O-Phospho-L-homoserine  (cytosol)
   Genes: BK815_RS04170
   KEGG R01771

13. O-phospho-L-homoserine phosphate-lyase (adding water;L-threonine-forming), EC 4.2.3.1, 4.2.99.2
   H2O + O-Phospho-L-homoserine -> Phosphate + L-Threonine  (cytosol)
   Genes: BK815_RS04175
   KEGG R01466

14. L-threonine ammonia-lyase (2-oxobutanoate-forming), EC 4.3.1.19
   L-Threonine -> NH3 + 2-Oxobutyrate  (cytosol)
   Genes: BK815_RS00480
   KEGG R00996

15. L-Threonine:NAD+ oxidoreductase, EC 1.1.1.103
   NAD + L-Threonine <-> NADH + H+ + L-2-Amino-acetoacetate  (cytosol)
   Genes: BK815_RS07540
   KEGG R01465

16. Acetyl-CoA:glycine C-acetyltransferase, EC 2.3.1.29
   Acetyl-CoA + Glycine <-> CoA + L-2-Amino-acetoacetate  (cytosol)
   Genes: BK815_RS07690
   KEGG R00371

17. O-phospho-L-serine phosphohydrolase, EC 3.1.3.3
   H2O + phosphoserine -> Phosphate + L-Serine  (cytosol)
   Genes: BK815_RS01735
   KEGG R00582

18. L-serine ammonia-lyase, EC 4.2.1.13, 4.3.1.17, 4.3.1.19
   L-Serine -> NH3 + Pyruvate  (cytosol)
   Genes: BK815_RS04700 and BK815_RS04705
   KEGG R00220

19. 5,10-Methylenetetrahydrofolate:glycine hydroxymethyltransferase, EC 2.1.2.1
   H2O + Glycine + 5-10-Methylenetetrahydrofolate <-> L-Serine + Tetrahydrofolate  (cytosol)
   Genes: BK815_RS00235
   KEGG R00945

20. L-serine hydro-lyase [adding 1-C-(indol-3-yl)glycerol 3-phosphate; L-tryptophan and glyceraldehyde-3-phosphate-forming], EC 4.2.1.20
   L-Serine + Indoleglycerol phosphate -> H2O + L-Tryptophan + Glyceraldehyde3-phosphate  (cytosol)
   Genes: BK815_RS03740 and BK815_RS03735
   KEGG R02722

21. S-aminomethyldihydrolipoylprotein:(6S)-tetrahydrofolate aminomethyltransferase (ammonia-forming), EC 2.1.2.10
   Tetrahydrofolate + S-Aminomethyldihydrolipoylprotein -> NH3 + 5-10-Methylenetetrahydrofolate + Dihydrolipolprotein  (cytosol)
   Genes: BK815_RS06185 and BK815_RS02985
   KEGG R04125

22. dihydrolipoylprotein:NAD+ oxidoreductase, EC 1.8.1.4
   NAD + Dihydrolipolprotein <-> NADH + H+ + Lipoylprotein  (cytosol)
   Genes: BK815_RS06185 or (BK815_RS06185 and BK815_RS02995 and BK815_RS02990)
   KEGG R03815

23. glycine:lipoylprotein oxidoreductase (decarboxylating and acceptor-aminomethylating), EC 1.4.4.2
   Glycine + H+ + Lipoylprotein -> CO2 + S-Aminomethyldihydrolipoylprotein  (cytosol)
   Genes: BK815_RS02995 or BK815_RS02990
   KEGG R03425

24. L-cystathionine cysteine-lyase (deaminating; 2-oxobutanoate-forming), EC 4.4.1.1
   H2O + Cystathionine -> NH3 + L-Cysteine + 2-Oxobutyrate  (cytosol)
   Genes: BK815_RS10925
   KEGG R01001

25. D-serine ammonia-lyase, EC 4.3.1.18
   D-Serine -> NH3 + Pyruvate  (cytosol)
   Genes: BK815_RS11720
   KEGG R00221

26. choline dehydrogenase, EC 1.1.1.1
   NAD + Choline <-> NADH + H+ + Betaine aldehyde  (cytosol)
   Genes: BK815_RS10725
   KEGG R08557

27. p-cumic alcohol:NAD+ oxidoreductase, EC 1.2.1.8
   H2O + NAD + Betaine aldehyde -> NADH + 2 H+ + BET  (cytosol)
   Genes: BK815_RS10720
   KEGG R02565

28. p-Cumic alcohol:NADP+ oxidoreductase, EC 1.2.1.8
   H2O + NADP + Betaine aldehyde -> NADPH + 2 H+ + BET  (cytosol)
   Genes: BK815_RS10720
   KEGG R02566

Subsystem: Glycine, serine and threonine metabolism